Carbohydrate Metabolism in an organism or community that the file does not name
Subsystem of 1080 (emmaatlls/git_repository_emma), a genome-scale metabolic model of an organism or community that the file does not name. It holds 3 reactions and 3 genes.
The model file names no subsystems; reactions are grouped by the subsystem or pathway that their identifiers have in BiGG, VMH, KEGG or MetaCyc, so a group may be only a fragment of its pathway.

reaction | equation | compartment | EC | gene rule | PMID
AMANK_1: N-acetyl-D-mannosamine kinase | N-Acetyl-D-mannosamine + ATP -> N-Acetyl-D-mannosamine 6-phosphate + ADP + H+ | cytosol | - | NOCFIE_01422 | -
GalMr: Aldose 1-epimerase | Alpha D-glucose <-> D-Glucose | cytosol | 5.1.3.3 | NOCFIE_01875 | -
HEX7_1: Hexokinase (D-fructose:ATP) | ATP + D-Fructose -> ADP + D-Fructose 6-phosphate + H+ | cytosol | - | NOCFIE_02275 | -